Path2Models BMID000000142050: Glycine, serine and threonine metabolism
Organism: Corynebacterium diphtheriae (strain 241)
26 reactions and 48 genes.
The model assigns no subsystems; reactions are grouped by the KEGG pathway of their KEGG reaction, so a group may be only a fragment of its pathway. Arrows are two-way because the pipeline did not curate directions.

reaction | equation | compartment | EC | gene rule | PMID
MNXR861_i: ATP:L-aspartate 4-phosphotransferase | ATP + L-aspartate(1-) <-> 4-phosphonato-L-aspartic acid(2-) + ADP | intracellular | 2.7.2.4 | CD241_0230 or MetaCyc_GHE3_242_MONOMER | -
MNXR832_i: L-Aspartate-4-semialdehyde:NADP+ oxidoreductase (phosphorylating) | H(+) + 4-phosphonato-L-aspartic acid(2-) + NADPH <-> L-aspartate 4-semialdehyde + NADP(+) + phosphate | intracellular | 1.2.1.11 | CD241_0232 or MetaCyc_GHE3_244_MONOMER | -
MNXR3044_i: L-Homoserine:NAD+ oxidoreductase | H(+) + NADH(2-) + L-aspartate 4-semialdehyde <-> L-homoserine zwitterion + NAD(+) | intracellular | 1.1.1.3 | CD241_0945 | -
MNXR3047_i: ATP:L-homoserine O-phosphotransferase | H(+) + O-phosphonato-L-homoserine(2-) + ADP <-> ATP + L-homoserine zwitterion | intracellular | 2.7.1.39 | CD241_0946 or MetaCyc_GHE3_971_MONOMER | -
MNXR3045_i: L-homoserine:NADP+ oxidoreductase | H(+) + L-aspartate 4-semialdehyde + NADPH <-> L-homoserine zwitterion + NADP(+) | intracellular | 1.1.1.3 | CD241_0945 or MetaCyc_GHE3_970_MONOMER | -
MNXR947_i: p-Cumic alcohol:NADP+ oxidoreductase | H2O + betaine aldehyde + NADP(+) <-> 2 H(+) + betaine + NADPH | intracellular | 1.2.1.8 | CD241_2089 | -
MNXR946_i: p-cumic alcohol:NAD+ oxidoreductase | H2O + betaine aldehyde + NAD(+) <-> 2 H(+) + NADH(2-) + betaine | intracellular | 1.2.1.3, 1.2.1.8 | CD241_2089 or MetaCyc_GHE3_2144_MONOMER | -
MNXR949_i: Trimethylaminoacetate:L-homosysteine S-methyltransferase | homocysteine zwitterion + betaine <-> N,N-dimethylglycine zwitterion + L-methionine zwitterion | intracellular | 2.1.1.5 | CD241_1189 or CD241_2055 | -
MNXR4184_i: 3-Phospho-D-glycerate:NAD+ 2-oxidoreductase | H(+) + NADH(2-) + 3-phospho-hydroxypyruvate <-> 3-phospho-D-glycerate + NAD(+) | intracellular | 1.1.1.95 | CD241_1014 or MetaCyc_GHE3_1039_MONOMER | -
MNXR4195_i: 2-Phospho-D-glycerate 2,3-phosphomutase | 3-phospho-D-glycerate <-> 2-phospho-D-glycerate | intracellular | 5.4.2.1, 5.4.2.4 | CD241_0327 or CD241_1611 or CD241_1705 or CD241_2135 or MetaCyc_GHE3_363_MONOMER or MetaCyc_GHE3_2190_MONOMER or MetaCyc_GHE3_341_MONOMER or MetaCyc_GHE3_1645_MONOMER or MetaCyc_GHE3_1742_MONOMER | -
MNXR2757_i: ATP:(R)-glycerate 2-phosphotransferase | H(+) + 2-phospho-D-glycerate + ADP <-> D-glycerate + ATP | intracellular | 2.7.1.165, 2.7.1.31 | MetaCyc_GHE3_1520_MONOMER | -
MNXR2756_i: ATP:(R)-glycerate 3-phosphotransferase | H(+) + 3-phospho-D-glycerate + ADP <-> D-glycerate + ATP | intracellular | 2.7.1.31 | CD241_1485 or MetaCyc_GHE3_1520_MONOMER | -
MNXR3016_i: D-Glycerate:NADP+ 2-oxidoreductase | H(+) + 3-hydroxypyruvate + NADPH <-> D-glycerate + NADP(+) | intracellular | 1.1.1.79, 1.1.1.81, 1.1.1.92 | - | -
MNXR18214_i: R08558 | H(+) + betaine aldehyde + NADPH <-> NADP(+) + choline | intracellular | 1.1.1.-, 1.1.1.1 | CD241_2091 | -
MNXR56289_i: choline:acceptor 1-oxidoreductase | choline + an oxidized electron acceptor <-> AH2 + betaine aldehyde | intracellular | 1.1.99.1 | CD241_2091 or MetaCyc_GHE3_2146_MONOMER | -
MNXR1151_i: R08557 | H(+) + NADH(2-) + betaine aldehyde <-> NAD(+) + choline | intracellular | 1.1.1.-, 1.1.1.1, 1.1.99.1 | CD241_2091 or MetaCyc_GHE3_2058_MONOMER | -
MNXR2572_i: dihydrolipoylprotein:NAD+ oxidoreductase | H(+) + NADH(2-) + lipoylprotein <-> dihydrolipoylprotein + NAD(+) | intracellular | 1.8.1.4 | CD241_0307 or CD241_0585 | -
MNXR55550_i: S-aminomethyldihydrolipoylprotein:(6S)-tetrahydrofolate aminomethyltransferase (ammonia-forming) | NH4(+) + dihydrolipoylprotein + (6R)-5,10-methylenetetrahydrofolate <-> (6S)-5,6,7,8-tetrahydrofolate + S(8)-aminomethyldihydrolipoylprotein | intracellular | 2.1.2.10 | CD241_0838 | -
MNXR2619_i: 5,10-Methylenetetrahydrofolate:glycine hydroxymethyltransferase | (6R)-5,10-methylenetetrahydrofolate + H2O + glycine <-> L-serine + (6S)-5,6,7,8-tetrahydrofolate | intracellular | 2.1.2.1 | CD241_0838 or MetaCyc_GHE3_863_MONOMER | -
MNXR4486_i: O-phospho-L-serine phosphohydrolase | H2O + O-phospho-L-serine <-> L-serine + phosphate | intracellular | 3.1.3.2, 3.1.3.26, 3.1.3.3, 3.1.3.8 | CD241_1769 or MetaCyc_GHE3_1812_MONOMER | -
MNXR4812_i: L-serine ammonia-lyase | NH4(+) + pyruvate <-> L-serine | intracellular | 4.2.1.13, 4.3.1.15, 4.3.1.17, 4.3.1.19 | CD241_0430 or CD241_1516 or MetaCyc_GHE3_448_MONOMER | -
MNXR5139_i: L-serine hydro-lyase [adding 1-C-(indol-3-yl)glycerol 3-phosphate; L-tryptophan and glyceraldehyde-3-phosphate-forming] | H2O + D-glyceraldehyde 3-phosphate + L-tryptophan zwitterion <-> L-serine + (1S,2R)-1-C-(indol-3-yl)glycerol 3-phosphate(2-) | intracellular | 4.2.1.20 | CD241_2231 or CD241_2239 or CD241_2240 or MetaCyc_GHE3_2289_MONOMER or MetaCyc_GHE3_2297_MONOMER or MetaCyc_GHE3_2298_MONOMER | -
MNXR5465_i: L-Serine:glyoxylate aminotransferase | L-serine + glyoxylate <-> glycine + 3-hydroxypyruvate | intracellular | 2.6.1.45 | CD241_0838 | -
MNXR32268_i: 3-Phosphoserine:2-oxoglutarate aminotransferase | 2-oxoglutarate + O-phospho-L-serine <-> 3-phospho-hydroxypyruvate + L-glutamate | intracellular | 2.6.1.52 | CD241_0711 or MetaCyc_GHE3_733_MONOMER | -
MNXR5058_i: L-threonine ammonia-lyase (2-oxobutanoate-forming) | NH4(+) + 2-oxobutanoate <-> L-threonine zwitterion | intracellular | 4.3.1.19 | CD241_1516 or MetaCyc_GHE3_1550_MONOMER | -
MNXR5064_i: O-phospho-L-homoserine phosphate-lyase (adding water;L-threonine-forming) | O-phosphonato-L-homoserine(2-) + H2O <-> L-threonine zwitterion + phosphate | intracellular | 4.2.3.1, 4.2.99.2 | CD241_1600 or MetaCyc_GHE3_1634_MONOMER | -